Lysine biosynthesis in Psychrobacter sp.
Subsystem of Psychrobacter_sp__A1_bc48__testmultiplegenomes_RAST_fbamodel_SEED_model (TheMEMOLab/SalmonMicrobialGenomeAtlas_SMGA), a genome-scale metabolic model of Psychrobacter sp.. It holds 12 reactions and 10 genes.
The model file names no subsystems; reactions are grouped by the subsystem or pathway that their identifiers have in BiGG, VMH, KEGG or MetaCyc, so a group may be only a fragment of its pathway.

1. rxn03012 (rxn03012_c0), EC 3.5.99.-
   L-2-Amino-6-oxopimelate => H2O + H+ + tetrahydrodipicolinate  (cytosol_0)
   Genes: unknown gene

2. Succinyl CoA 2 3 4 5 tetrahydropyridine 2 6 dicarboxylate N succinyltransferase (rxn03031_c0), EC 2.3.1.117
   H2O + Succinyl-CoA + tetrahydrodipicolinate => CoA + N-Succinyl-L-2-amino-6-oxopimelate  (cytosol_0)
   Genes: Psychrobacter_sp._A1_bc48__testmultiplegenomes.RAST.CDS.2340 or Psychrobacter_sp._A1_bc48__testmultiplegenomes.RAST.CDS.2339

3. N Succinyl L 2 6 diaminoheptanedioate 2 oxoglutarate amino transferase (rxn03087_c0), EC 2.6.1.17
   2-Oxoglutarate + N-Succinyl-L-2,6-diaminopimelate <=> L-Glutamate + N-Succinyl-L-2-amino-6-oxopimelate  (cytosol_0)
   Genes: Psychrobacter_sp._A1_bc48__testmultiplegenomes.RAST.CDS.774

4. 2,3,4,5-Tetrahydrodipicolinate:NADP+ oxidoreductase (rxn02929_c0), EC 1.3.1.26
   NADP + tetrahydrodipicolinate <=> NADPH + H+ + Dihydrodipicolinate  (cytosol_0)
   Genes: Psychrobacter_sp._A1_bc48__testmultiplegenomes.RAST.CDS.250

5. 2,3,4,5-tetrahydrodipicolinate:NADP+ 4-oxidoreductase (rxn39452_c0)
   H2O + NADP + tetrahydrodipicolinate <=> NADPH + H+ + (2S,4S)-4-Hydroxy-2,3,4,5-tetrahydrodipicolinate  (cytosol_0)
   Genes: Psychrobacter_sp._A1_bc48__testmultiplegenomes.RAST.CDS.250

6. L-aspartate-4-semialdehyde hydro-lyase [adding pyruvate and cyclizing; (2S,4S)-4-hydroxy-2,3,4,5-tetrahydrodipicolinate-forming] (rxn40037_c0), EC 4.3.3.7
   Pyruvate + L-Aspartate4-semialdehyde <=> H2O + H+ + (2S,4S)-4-Hydroxy-2,3,4,5-tetrahydrodipicolinate  (cytosol_0)
   Genes: Psychrobacter_sp._A1_bc48__testmultiplegenomes.RAST.CDS.437

7. 2,3,4,5-tetrahydrodipicolinate:NAD+ 4-oxidoreductase (rxn39451_c0), EC 1.17.1.8
   H2O + NAD + tetrahydrodipicolinate <=> NADH + H+ + (2S,4S)-4-Hydroxy-2,3,4,5-tetrahydrodipicolinate  (cytosol_0)
   Genes: Psychrobacter_sp._A1_bc48__testmultiplegenomes.RAST.CDS.250

8. N-Succinyl-LL-2,6-diaminoheptanedioate amidohydrolase (rxn01973_c0), EC 3.5.1.18
   H2O + N-Succinyl-L-2,6-diaminopimelate <=> Succinate + LL-2,6-Diaminopimelate  (cytosol_0)
   Genes: Psychrobacter_sp._A1_bc48__testmultiplegenomes.RAST.CDS.913

9. LL-2,6-Diaminoheptanedioate 2-epimerase (rxn01974_c0), EC 5.1.1.7
   LL-2,6-Diaminopimelate <=> meso-2,6-Diaminopimelate  (cytosol_0)
   Genes: Psychrobacter_sp._A1_bc48__testmultiplegenomes.RAST.CDS.519

10. UDP N acetylmuramoyl L alanyl D glutamate L meso 2 6 diaminoheptanedioate gamma ligase ADP forming (rxn02011_c0), EC 6.3.2.13
   ATP + meso-2,6-Diaminopimelate + UDP-N-acetylmuramoyl-L-alanyl-D-glutamate => ADP + Phosphate + H+ + UDP-N-acetylmuramoyl-L-alanyl-D-gamma-glutamyl-meso-2-6-diaminopimelate  (cytosol_0)
   Genes: Psychrobacter_sp._A1_bc48__testmultiplegenomes.RAST.CDS.66

11. UDP N acetylmuramoyl L alanyl D glutamyl meso 2 6 diaminoheptanedioate D alanyl D alanine ligaseADP forming (rxn03164_c0), EC 6.3.2.10, 6.3.2.15
   ATP + Ala-Ala + UDP-N-acetylmuramoyl-L-alanyl-D-gamma-glutamyl-meso-2-6-diaminopimelate => ADP + Phosphate + H+ + UDP-N-acetylmuramoyl-L-alanyl-D-glutamyl-6-carboxy-L-lysyl-D-alanyl- D-alanine  (cytosol_0)
   Genes: Psychrobacter_sp._A1_bc48__testmultiplegenomes.RAST.CDS.64

12. meso 2 6 diaminoheptanedioate carboxy lyase L lysine forming (rxn00313_c0), EC 4.1.1.20
   H+ + meso-2,6-Diaminopimelate => CO2 + L-Lysine  (cytosol_0)
   Genes: Psychrobacter_sp._A1_bc48__testmultiplegenomes.RAST.CDS.518

Genes: Psychrobacter_sp._A1_bc48__testmultiplegenomes.RAST.CDS.519, Psychrobacter_sp._A1_bc48__testmultiplegenomes.RAST.CDS.66, Psychrobacter_sp._A1_bc48__testmultiplegenomes.RAST.CDS.518, Psychrobacter_sp._A1_bc48__testmultiplegenomes.RAST.CDS.774, Psychrobacter_sp._A1_bc48__testmultiplegenomes.RAST.CDS.64, Psychrobacter_sp._A1_bc48__testmultiplegenomes.RAST.CDS.2340, Psychrobacter_sp._A1_bc48__testmultiplegenomes.RAST.CDS.2339, Psychrobacter_sp._A1_bc48__testmultiplegenomes.RAST.CDS.250, Psychrobacter_sp._A1_bc48__testmultiplegenomes.RAST.CDS.913, Psychrobacter_sp._A1_bc48__testmultiplegenomes.RAST.CDS.437